Pantoea.dispersa_27_model (LanCong07/maize): Pyruvate metabolism
Organism: Pantoea dispersa
9 reactions and 5 genes.
The model file names no subsystems; reactions are grouped by the subsystem or pathway that their identifiers have in BiGG, VMH, KEGG or MetaCyc, so a group may be only a fragment of its pathway.

1. AADb
   Acetate + ATP <-> Acetyl-adenylate + Diphosphate  (cytosol)

2. AADa
   Acetyl-adenylate + CoA <-> Acetyl-CoA + AMP  (cytosol)

3. Acetaldehyde dehydrogenase (acetylating) (ACALD), EC 1.2.1.10
   Acetaldehyde + CoA + NAD+ <-> Acetyl-CoA + H+ + NADH  (cytosol)
   Genes: bin2_fa_4

4. Phosphotransacetylase (PTAr), EC 2.3.1.8
   Acetyl-CoA + Phosphate <-> Acetyl phosphate + CoA  (cytosol)

5. Acetate kinase (ACKr), EC 2.7.2.1, 2.7.2.15
   Acetate + ATP <-> Acetyl phosphate + ADP  (cytosol)
   Genes: bin2_fa_63

6. Acetyl-CoA synthetase (ACS), EC 6.2.1.1
   Acetate + ATP + CoA -> Acetyl-CoA + AMP + Diphosphate  (cytosol)
   Genes: bin2_fa_165

7. Alcohol dehydrogenase (ethanol) (ALCD2x), EC 1.1.1.1, 1.1.1.71
   Ethanol + NAD+ <-> Acetaldehyde + H+ + NADH  (cytosol)
   Genes: bin2_fa_4

8. D-lactate dehydrogenase (LDH_D), EC 1.1.1.28
   D-Lactate + NAD+ <-> H+ + NADH + Pyruvate  (cytosol)
   Genes: bin2_fa_125

9. Pyruvate formate lyase (PFL), EC 2.3.1.54
   CoA + Pyruvate -> Acetyl-CoA + Formate  (cytosol)
   Genes: bin2_fa_19